One subsystem of KBase model GCF_000157895.3, a genome-scale metabolic model of Mycobacterium kansasii ATCC 12478: 3 reactions and 2 genes.
The model file names no subsystems; reactions are grouped by the subsystem or pathway that their identifiers have in BiGG, VMH, KEGG or MetaCyc, so a group may be only a fragment of its pathway.

1. salicylate,NADH:oxygen oxidoreductase (1-hydroxylating,decarboxylating), EC 1.14.13.1
   NADH + O2 + 2 H+ + 3-Methylsalicylate -> H2O + NAD + CO2 + 3-Methylcatechol  (cytosol)
   Genes: MKAN_RS12995 and MKAN_RS03680
   KEGG R06915

2. salicylate,NADH:oxygen oxidoreductase (1-hydroxylating,decarboxylating), EC 1.14.13.1
   NADH + O2 + 2 H+ + m-Cresotic acid -> H2O + NAD + CO2 + 4-Methylcatechol  (cytosol)
   Genes: MKAN_RS12995 and MKAN_RS03680
   KEGG R06939

3. salicylate,NADH:oxygen oxidoreductase (1-hydroxylating,decarboxylating), EC 1.14.13.1
   NADH + O2 + 2 H+ + 4-Hydroxymethylsalicylate -> H2O + NAD + CO2 + 4-Hydroxymethylcatechol  (cytosol)
   Genes: MKAN_RS12995 and MKAN_RS03680
   KEGG R06936

Genes: MKAN_RS12995, MKAN_RS03680

Subsystem: Naphthalene degradation